One subsystem of 2702.464 (emmamglass/bacterialvaginosis_interactions), a genome-scale metabolic model of Gardnerella vaginalis: 11 reactions and 11 genes.
The model file names no subsystems; reactions are grouped by the subsystem or pathway that their identifiers have in BiGG, VMH, KEGG or MetaCyc, so a group may be only a fragment of its pathway.
Identifiers like gvg:HMPREF0421_20182 are KEGG genes, often of other species, which seem to stand in for this genome's matching genes.

1. N-Acetyl-D-glucosamine-6-phosphate amidohydrolase, EC 3.5.1.25
   N-Acetyl-D-glucosamine 6-phosphate + H2O <-> D-Glucosamine phosphate + Acetate  (cytosol)
   Genes: gvg:HMPREF0421_20182

2. Phosphoglucosamine Mutase, EC 5.4.2.10
   D-Glucosamine phosphate <-> D-Glucosamine1-phosphate  (cytosol)
   Genes: gva:HMPREF0424_1148

3. Glucosamine-1-Phosphate N-Acetyltransferase, EC 2.3.1.157
   Acetyl-CoA + D-Glucosamine1-phosphate -> CoA + H+ + N-Acetyl-D-glucosamine1-phosphate  (cytosol)
   Genes: gva:HMPREF0424_1013

4. Udp-N-Acetylglucosamine Diphosphorylase, EC 2.7.7.23
   N-Acetyl-D-glucosamine1-phosphate + UTP <-> PPi + UDP-N-acetylglucosamine  (cytosol)
   Genes: gva:HMPREF0424_1013

5. Phosphoenolpyruvate:Udp-N-Acetyl-D-Glucosamine 1-Carboxyvinyl-Transferase, EC 2.5.1.7
   UDP-N-acetylglucosamine + Phosphoenolpyruvate -> UDP-N-acetylglucosamine enolpyruvate + Phosphate  (cytosol)
   Genes: gva:HMPREF0424_0206 or bcv:Bcav_3260

6. UDP-N-acetylmuramate:NADP+ oxidoreductase, EC 1.1.1.158, 1.3.1.98
   NADP + UDP-MurNAc <-> NADPH + H+ + UDP-N-acetylglucosamine enolpyruvate  (cytosol)
   Genes: gva:HMPREF0424_0240

7. UDP-N-acetylmuramate:NADP+ oxidoreductase, EC 1.1.1.158, 1.3.1.98
   UDP-MurNAc + NAD <-> NADH + H+ + UDP-N-acetylglucosamine enolpyruvate  (cytosol)
   Genes: gva:HMPREF0424_0240

8. D-Glucosamine-6-Phosphate Aminohydrolase (Ketol Isomerizing), EC 3.5.99.6
   H2O + D-Glucosamine phosphate <-> NH3 + 6-O-phosphonato-beta-D-fructofuranose  (cytosol)
   Genes: gvh:HMPREF9231_0060

9. N-Acetyl-D-glucosamine 6-phosphate 2-epimerase, EC 5.1.3.9
   N-Acetyl-D-glucosamine 6-phosphate <-> N-Acetylmannosamine 6-phosphate  (cytosol)
   Genes: gvg:HMPREF0421_20175

10. chitobiose N-acetylglucosaminohydrolase, EC 3.2.1.52
   Chitobiose + H2O <-> 2 N-Acetyl-beta-D-glucosamine  (cytosol)
   Genes: vig:BKP57_05100 or rim:ROI_35740

11. Udp-4-Deoxy-4-Formamido-L-Arabinose:Undecaprenyl-Phosphate 4-Deoxy-4-Formamido-L-Arabinosyltransferase, EC 2.4.2.-, 2.7.8.30
   UDP-L-Ara4FN + H+ + Undecaprenylphosphate <-> Undecaprenyl phosphate alpha-L-Ara4FN + UDP  (cytosol)
   Genes: dao:Desac_2864

Genes: gvg:HMPREF0421_20182, gvg:HMPREF0421_20175, vig:BKP57_05100, rim:ROI_35740, gva:HMPREF0424_0206, bcv:Bcav_3260, gva:HMPREF0424_1148, gvh:HMPREF9231_0060, gva:HMPREF0424_0240, gva:HMPREF0424_1013, dao:Desac_2864

Subsystem: Amino sugar and nucleotide sugar metabolism